Pathway: Phenylalanine, tyrosine and tryptophan biosynthesis - Sporosarcina sp. Te-1
KEGG pathway spoo00400
Organism: Sporosarcina sp. Te-1 (Prokaryotes > Bacteria > Bacilli > Sporosarcina)
Genes are placed on KEGG's reference pathway by orthology. The organism may not use every step.
Class: Metabolism > Amino acid metabolism

Shikimate pathway, phosphoenolpyruvate + erythrose-4P => chorismate (module M00022, complete in this genome)
1. Phosphoenolpyruvate + D-Erythrose 4-phosphate => 2-Dehydro-3-deoxy-D-arabino-heptonate 7-phosphate. Phosphoenolpyruvate + D-Erythrose 4-phosphate + H2O <=> 2-Dehydro-3-deoxy-D-arabino-heptonate 7-phosphate + Orthophosphate (R01826, EC 2.5.1.54). Catalysed by 3-deoxy-7-phosphoheptulonate synthase / chorismate mutase: J3U78_00515.
2. 2-Dehydro-3-deoxy-D-arabino-heptonate 7-phosphate => 3-Dehydroquinate. 2-Dehydro-3-deoxy-D-arabino-heptonate 7-phosphate <=> 3-Dehydroquinate + Orthophosphate (R03083, EC 4.2.3.4). Catalysed by 3-dehydroquinate synthase: J3U78_04965.
3. 3-Dehydroquinate <=> 3-Dehydroshikimate. 3-Dehydroquinate <=> 3-Dehydroshikimate + H2O (R03084, EC 4.2.1.10). Catalysed by 3-dehydroquinate dehydratase II: aroQ (J3U78_02340).
4. 3-Dehydroshikimate <=> Shikimate. Shikimate + NADP+ <=> 3-Dehydroshikimate + NADPH + H+ (R02413, EC 1.1.1.25). Catalysed by shikimate dehydrogenase: aroE (J3U78_01880).
5. Shikimate => Shikimate 3-phosphate. ATP + Shikimate <=> ADP + Shikimate 3-phosphate (R02412, EC 2.7.1.71). Catalysed by shikimate kinase: J3U78_02285.
6. Shikimate 3-phosphate <=> 5-O-(1-Carboxyvinyl)-3-phosphoshikimate. Phosphoenolpyruvate + Shikimate 3-phosphate <=> Orthophosphate + 5-O-(1-Carboxyvinyl)-3-phosphoshikimate (R03460, EC 2.5.1.19). Catalysed by 3-phosphoshikimate 1-carboxyvinyltransferase: aroA (J3U78_04945).
7. 5-O-(1-Carboxyvinyl)-3-phosphoshikimate => Chorismate. 5-O-(1-Carboxyvinyl)-3-phosphoshikimate <=> Chorismate + Orthophosphate (R01714, EC 4.2.3.5). Catalysed by chorismate synthase: aroC (J3U78_04970).

Tryptophan biosynthesis, chorismate => tryptophan (module M00023, partly present)
1. Chorismate => Anthranilate. Chorismate + Ammonia <=> Anthranilate + Pyruvate + H2O (R00985, EC 4.1.3.27). Catalysed by anthranilate synthase component I: J3U78_14430. Alternatively: Chorismate + L-Glutamine <=> Anthranilate + Pyruvate + L-Glutamate (R00986, EC 4.1.3.27). Catalysed by anthranilate synthase component I: J3U78_14430.
2. Anthranilate <=> N-(5-Phospho-D-ribosyl)anthranilate. N-(5-Phospho-D-ribosyl)anthranilate + Diphosphate <=> Anthranilate + 5-Phospho-alpha-D-ribose 1-diphosphate (R01073, EC 2.4.2.18). Catalysed by anthranilate phosphoribosyltransferase: trpD (J3U78_14420).
3. N-(5-Phospho-D-ribosyl)anthranilate <=> 1-(2-Carboxyphenylamino)-1-deoxy-D-ribulose 5-phosphate (R03509, EC 5.3.1.24). Catalysed by phosphoribosylanthranilate isomerase: J3U78_14410.
4. 1-(2-Carboxyphenylamino)-1-deoxy-D-ribulose 5-phosphate <=> Indoleglycerol phosphate. 1-(2-Carboxyphenylamino)-1-deoxy-D-ribulose 5-phosphate <=> Indoleglycerol phosphate + CO2 + H2O (R03508, EC 4.1.1.48). Catalysed by indole-3-glycerol phosphate synthase: trpC (J3U78_14415).
5. Indoleglycerol phosphate <=> L-Tryptophan. L-Serine + Indoleglycerol phosphate <=> L-Tryptophan + D-Glyceraldehyde 3-phosphate + H2O (R02722, EC 4.2.1.20). Catalysed by tryptophan synthase alpha chain: trpA (J3U78_14400); tryptophan synthase beta chain: trpB (J3U78_14405).

Phenylalanine biosynthesis, chorismate => phenylpyruvate => phenylalanine (module M00024, partly present)
1. Chorismate <=> Prephenate (R01715, EC 5.4.99.5). Catalysed by chorismate mutase: aroH (J3U78_04960); chorismate mutase: J3U78_01660; 3-deoxy-7-phosphoheptulonate synthase / chorismate mutase: J3U78_00515.
2. Prephenate => Phenylpyruvate. Prephenate <=> Phenylpyruvate + H2O + CO2 (R01373, EC 4.2.1.51). Catalysed by prephenate dehydratase: pheA (J3U78_01665).
3. Phenylpyruvate <=> L-Phenylalanine. L-Phenylalanine + 2-Oxoglutarate <=> Phenylpyruvate + L-Glutamate (R00694, EC 2.6.1.1, 2.6.1.9). Catalysed by aspartate aminotransferase: J3U78_04845; histidinol-phosphate aminotransferase: J3U78_00080, J3U78_04955.

Tyrosine biosynthesis, chorismate => HPP => tyrosine (module M00025, partly present)
1. Chorismate <=> Prephenate. Reaction R01715 (aroH, J3U78_01660, J3U78_00515), as in step 1 of module M00024.
2. Prephenate <=> 3-(4-Hydroxyphenyl)pyruvate. Prephenate + NAD+ <=> 3-(4-Hydroxyphenyl)pyruvate + CO2 + NADH + H+ (R01728, EC 1.3.1.12). Catalysed by prephenate dehydrogenase: J3U78_04950.
3. 3-(4-Hydroxyphenyl)pyruvate <=> L-Tyrosine. L-Tyrosine + 2-Oxoglutarate <=> 3-(4-Hydroxyphenyl)pyruvate + L-Glutamate (R00734, EC 2.6.1.1, 2.6.1.9). Catalysed by aspartate aminotransferase: J3U78_04845; histidinol-phosphate aminotransferase: J3U78_00080, J3U78_04955.

Further reactions
L-Arogenate => L-Phenylalanine. L-Arogenate <=> L-Phenylalanine + H2O + CO2 (R00691, EC 4.2.1.51). Catalysed by prephenate dehydratase: pheA.
Indoleglycerol phosphate <=> Indole. Indoleglycerol phosphate <=> Indole + D-Glyceraldehyde 3-phosphate (R02340, EC 4.2.1.20). Catalysed by tryptophan synthase alpha chain: trpA; tryptophan synthase beta chain: trpB.
Indole => L-Tryptophan. L-Serine + Indole <=> L-Tryptophan + H2O (R00674, EC 4.2.1.20). Catalysed by tryptophan synthase alpha chain: trpA; tryptophan synthase beta chain: trpB.

Modules complete in this genome
Shikimate pathway, phosphoenolpyruvate + erythrose-4P => chorismate (M00022)
